One subsystem of EMBL GEMs Clostridium disporicum 2789STDY5834856, a genome-scale metabolic model of Clostridium disporicum 2789STDY5834856: 25 reactions and 13 genes.
The model file names no subsystems; reactions are grouped by the subsystem or pathway that their identifiers have in BiGG, VMH, KEGG or MetaCyc, so a group may be only a fragment of its pathway.

- Calcium [cytosol] + H+ [periplasm] -> H+ [cytosol] + Calcium [periplasm]. Calcium (Ca+2) transport out via proton antiport (periplasm), encoded by WP_055263638.1.
- Calcium [cytosol] + Sodium [periplasm] <-> Sodium [cytosol] + Calcium [periplasm]. Calcium / sodium antiporter (1:1), encoded by WP_055267356.1.
- H+ [cytosol] + 2 Chloride [periplasm] -> 2 Chloride [cytosol] + H+ [periplasm]. Chloride transport out via proton antiport (2:1) (periplasm), encoded by WP_055266629.1.
- 4 Cu+ + 4 H+ + O2 -> 4 Cu2+ + 2 H2O in the periplasm. Cuprous Oxidase (Cu+1) (EC 1.16.3), encoded by WP_055267756.1.
- Cu2+ [periplasm] -> Cu2+ [cytosol]. Copper transport in via permease (no H+), encoded by WP_055264602.1 or WP_055266476.1.
- ATP [cytosol] + H2O [cytosol] + Magnesium [periplasm] -> ADP [cytosol] + H+ [cytosol] + Magnesium [cytosol] + Phosphate [cytosol]. Magnesium (Mg+2) ABC transporter (ubtake, periplasm) (EC 3.6.3.2), encoded by WP_055263119.1 or WP_055264666.1.
- Sodium [cytosol] + 2 H+ [periplasm] -> 2 H+ [cytosol] + Sodium [periplasm]. Sodium proton antiporter (H:NA is 2) (periplasm), encoded by WP_055264631.1.
- Ammonium [periplasm] <-> Ammonium [cytosol]. Ammonia reversible transport (periplasm), spontaneous (no gene).
- H+ [periplasm] + Nitrite [periplasm] <-> H+ [cytosol] + Nitrite [cytosol]. Nitrite transport in via proton symport, reversible (periplasm), encoded by WP_055267730.1.
- O2 [periplasm] <-> O2 [cytosol]. O2 transport via diffusion (periplasm), spontaneous (no gene).
- H+ [periplasm] + Phosphate [periplasm] <-> H+ [cytosol] + Phosphate [cytosol]. Phosphate reversible transport via symport (periplasm), encoded by WP_055263834.1.
- Cadmium [cytosol] + H+ [periplasm] -> H+ [cytosol] + Cadmium [periplasm]. Cadmium (Cd+2) transport out via proton antiport (periplasm), encoded by WP_055266052.1.
- Cadmium [periplasm] -> Cadmium [cytosol]. Cadmium (+2) transport in via permease (no H+), encoded by WP_055264602.1 or WP_055266476.1.
- Co2+ [cytosol] + H+ [periplasm] -> H+ [cytosol] + Co2+ [periplasm]. Cobalt (Co+2) transport out via proton antiport (periplasm), encoded by WP_055266052.1.
- Co2+ [periplasm] -> Co2+ [cytosol]. Cobalt transport in via permease (no H+), encoded by WP_055264602.1 or WP_055266476.1.
- Fe2+ [cytosol] + H+ [periplasm] -> H+ [cytosol] + Fe2+ [periplasm]. Iron (Fe+2) transport out via proton antiport (periplasm), encoded by WP_055266052.1.
- Fe2+ [periplasm] -> Fe2+ [cytosol]. Iron (+2) transport in via permease (no H+), encoded by WP_055264602.1 or WP_055266476.1.
- 4 Fe2+ + 4 H+ + O2 -> 4 Fe3+ + 2 H2O in the periplasm. Ferroxidase (EC 1.16.3.1), encoded by WP_055267756.1.
- Mn2+ [cytosol] + H+ [periplasm] -> H+ [cytosol] + Mn2+ [periplasm]. Manganese (Mn+2) transport out via proton antiport (periplasm), encoded by WP_055266052.1.
- Mn2+ [periplasm] -> Mn2+ [cytosol]. Manganese transport in via permease (no H+), encoded by WP_055264602.1 or WP_055266476.1.
- Nickel [cytosol] + H+ [periplasm] -> H+ [cytosol] + Nickel [periplasm]. Nickle (Ni+2) transport out via proton antiport (periplasm), encoded by WP_055266052.1.
- Nickel [periplasm] -> Nickel [cytosol]. Nickel (+2) transport in via permease (no H+), no gene assigned.
- ATP [cytosol] + H2O [cytosol] + Zinc [cytosol] -> ADP [cytosol] + H+ [cytosol] + Phosphate [cytosol] + Zinc [periplasm]. Zinc (Zn+2) ABC transporter, efflux (periplasm) (EC 3.6.3.5), encoded by WP_055266610.1.
- Zinc [periplasm] -> Zinc [cytosol]. Zinc transport in via permease (no H+), encoded by WP_055264602.1 or WP_055266476.1.
- Zinc [cytosol] + H+ [periplasm] -> H+ [cytosol] + Zinc [periplasm]. Zinc (Zn+2) transport out via proton antiport (periplasm), encoded by WP_055266052.1.

Subsystem: Inorganic Ion Transport and Metabolism